Ubiquinone and other terpenoid-quinone biosynthesis in Mycoplasmoides pneumoniae MAC
Subsystem of 1263835.4 (emmamglass/PATHGENN), a genome-scale metabolic model of Mycoplasmoides pneumoniae MAC. It holds 3 reactions and 2 genes.
The model file names no subsystems; reactions are grouped by the subsystem or pathway that their identifiers have in BiGG, VMH, KEGG or MetaCyc, so a group may be only a fragment of its pathway.
Gene identifiers with a prefix, such as smd:Smed_3499, appear to be sequence matches in KEGG and can belong to other species.

reaction | equation | compartment | EC | gene rule | PMID
rxn11156_c: Nadh:Menaquinone Oxidoreductase | mql7 + NADH + H+ ⇌ Menaquinol + NAD | cytosol | 1.6.5.2 | smd:Smed_3499 | -
rxn37937_c: Tyrosine Transaminase | L-Tyrosine + 2-Oxoglutarate ⇌ p-hydroxyphenylpyruvate + L-Glutamate | cytosol | 2.6.1.1, 2.6.1.5, 2.6.1.57 | mdv:C5Q96_00430 | -
rxn00966_c: chorismate pyruvate-lyase (4-hydroxybenzoate-forming) | 4-Hydroxybenzoate + Pyruvate → Chorismate | cytosol | 4.1.3.40 | - | -

Genes: smd:Smed_3499, mdv:C5Q96_00430